One subsystem of AGORA2 Lactobacillus johnsonii FI9785, a genome-scale metabolic model of Lactobacillus johnsonii FI9785, version 2.01: 8 reactions and 6 genes.
Reactions are grouped by the subsystem they have in other AGORA2 strains.

1. acyl-carrier protein synthase, EC 2.7.8.7
   apoprotein + CoA -> acyl carrier protein + H+ + adenosine 3,5-bismonophosphate(4-)  (cytoplasm)
   Genes: FI9785_RS01295

2. Pantothenate Kinase, EC 2.7.1.33
   ATP + (R)-Pantothenate -> D-4-Phosphopantothenate + ADP + H+  (cytoplasm)
   Genes: 633699.4.1536_7.peg

3. Phosphopantothenate-Cysteine Ligase, EC 6.3.2.-, 6.3.2.5
   D-4-Phosphopantothenate + ATP + L-cysteine -> N-((R)-4-Phosphopantothenoyl)-L-cysteine + AMP + H+ + Diphosphate  (cytoplasm)
   Genes: FI9785_RS05920

4. Phosphopantothenoylcysteine Decarboxylase, EC 4.1.1.36
   N-((R)-4-Phosphopantothenoyl)-L-cysteine + H+ -> CO2 + Pantetheine 4-phosphate  (cytoplasm)
   Genes: 633699.4.1234.peg

5. Phosphopantetheine Adenylyltransferase (Ec 2.7.7.3)
   ATP + H+ + Pantetheine 4-phosphate -> Dephospho-CoA + Diphosphate  (cytoplasm)
   Genes: 633699.4.1133_15.peg

6. Dephospho Coenzyme A Kinase, EC 2.7.1.24
   ATP + Dephospho-CoA -> ADP + CoA + H+  (cytoplasm)
   Genes: 633699.4.1373_12.peg

7. ATP:Pantothenate 4-Phosphotransferase, EC 2.7.1.33
   ATP + pantetheine <-> ADP + H+ + Pantetheine 4-phosphate  (cytoplasm)
   Genes: 633699.4.1536_7.peg

8. (R)-4-Phosphopantothenate:L-Cysteine Ligase Ec:6.3.2.5
   D-4-Phosphopantothenate + CTP + L-cysteine -> N-((R)-4-Phosphopantothenoyl)-L-cysteine + CMP + H+ + Diphosphate  (cytoplasm)
   Genes: 633699.4.1234.peg

Genes: FI9785_RS01295, 633699.4.1373_12.peg, 633699.4.1536_7.peg, 633699.4.1234.peg, FI9785_RS05920, 633699.4.1133_15.peg

Subsystem: CoA synthesis